ecoli (jotech/gapseq): 5-aminoimidazole ribonucleotide biosynthesis II
Organism: an organism or community that the file does not name
5 reactions and 4 genes.

- H2O + L-Glutamine + PRPP → PPi + H+ + L-Glutamate + 5-Phosphoribosylamine in the cytosol. 5-phosphoribosylamine:diphosphate phospho-alpha-D-ribosyltransferase (glutamate-amidating) (EC 2.4.2.14), encoded by NP_416815.1.
- ATP + Glycine + 5-Phosphoribosylamine → Phosphate + H+ + ADP + GAR in the cytosol. 5-Phospho-D-ribosylamine:glycine ligase (ADP-forming) (EC 6.3.4.13), encoded by NP_418433.1.
- ATP + Formate + GAR → Phosphate + H+ + ADP + N-Formyl-GAR in the cytosol. glycinamide ribonucleotide transformylase (EC 6.3.1.21), encoded by NP_416363.1.
- H2O + ATP + L-Glutamine + N-Formyl-GAR → Phosphate + H+ + ADP + L-Glutamate + 5'-Phosphoribosylformylglycinamidine in the cytosol. 5'-Phosphoribosylformylglycinamide:L-glutamine amido-ligase (ADP-forming) (EC 6.3.5.3), no gene assigned.
- ATP + 5'-Phosphoribosylformylglycinamidine → Phosphate + H+ + ADP + AIR in the cytosol. 2-(Formamido)-N1-(5-phosphoribosyl)acetamidine cyclo-ligase (ADP-forming) (EC 6.3.3.1), encoded by NP_416994.1.

Genes: NP_416815.1, NP_418433.1, NP_416994.1, NP_416363.1